# Terpenoid backbone biosynthesis - Candidate division SR1 bacterium RAAC1_SR1_1
KEGG pathway srb00900
Organism: Candidate division SR1 bacterium RAAC1_SR1_1 (Prokaryotes > Bacteria > Bacteria incertae sedis > unclassified Absconditabacteria)
Genes are placed on KEGG's reference pathway by orthology. The organism may not use every step.
Only part of this genome's gene assignments is listed here.
Class: Metabolism > Metabolism of terpenoids and polyketides

Terpenoids, also known as isoprenoids, are a large class of natural products consisting of isoprene (C5) units. There are two biosynthetic pathways, the mevalonate pathway and the non-mevalonate pathway or the MEP/DOXP pathway, for the terpenoid building blocks: isopentenyl diphosphate (IPP) and dimethylallyl diphosphate (DMAPP). The action of prenyltransferases then generates higher-order building blocks: geranyl diphosphate (GPP), farsenyl diphosphate (FPP), and geranylgeranyl diphosphate (GGPP), which are the precursors of monoterpenoids (C10), sesquiterpenoids (C15), and diterpenoids (C20), respectively. Condensation of these building blocks gives rise to the precursors of sterols (C30) and carotenoids (C40). The MEP/DOXP pathway is absent in higher animals and fungi, but in green plants the MEP/DOXP and mevalonate pathways co-exist in separate cellular compartments. The MEP/DOXP pathway, operating in the plastids, is responsible for the formation of essential oil monoterpenes and linalyl acetate, some sesquiterpenes, diterpenes, and carotenoids and phytol. The mevalonate pathway, operating in the cytosol, gives rise to triterpenes, sterols, and most sesquiterpenes.

C10-C20 isoprenoid biosynthesis, bacteria (module M00364, partly present):
1) Dimethylallyl diphosphate + Isopentenyl diphosphate => Geranyl diphosphate. Dimethylallyl diphosphate + Isopentenyl diphosphate <=> Diphosphate + Geranyl diphosphate (R01658, EC 2.5.1.1). Catalysed by geranylgeranyl diphosphate synthase, type I: P148_SR1C001G0058.
2) Geranyl diphosphate + Isopentenyl diphosphate => trans,trans-Farnesyl diphosphate. Geranyl diphosphate + Isopentenyl diphosphate <=> Diphosphate + trans,trans-Farnesyl diphosphate (R02003, EC 2.5.1.10). Catalysed by geranylgeranyl diphosphate synthase, type I: P148_SR1C001G0058.
3) trans,trans-Farnesyl diphosphate + Isopentenyl diphosphate => Geranylgeranyl diphosphate. trans,trans-Farnesyl diphosphate + Isopentenyl diphosphate <=> Diphosphate + Geranylgeranyl diphosphate (R02061, EC 2.5.1.29). Catalysed by geranylgeranyl diphosphate synthase, type I: P148_SR1C001G0058.

Further reactions:
* trans,trans-Farnesyl diphosphate => di-trans,poly-cis-Undecaprenyl diphosphate. trans,trans-Farnesyl diphosphate + 8 Isopentenyl diphosphate <=> di-trans,poly-cis-Undecaprenyl diphosphate + 8 Diphosphate (R06447, EC 2.5.1.31). Catalysed by undecaprenyl diphosphate synthase: P148_SR1C001G0475.
